Pathway: O-Antigen nucleotide sugar biosynthesis - Salmonella enterica subsp. enterica serovar Bareilly
KEGG pathway seeb00541
Organism: Salmonella enterica subsp. enterica serovar Bareilly (Prokaryotes > Bacteria > Enterobacteria > Salmonella)
The steps and any description are KEGG's general ones. This genome's genes are matched to them by orthology.
Class: Metabolism > Glycan biosynthesis and metabolism

Und-P-alpha-L-Ara4N biosynthesis, UDP-Glc => UDP-L-Ara4FN => Und-P-alpha-L-Ara4N (module M00761, complete in this genome)
Step 1: UDP-glucose => UDP-glucuronate. UDP-glucose + H2O + 2 NAD+ <=> UDP-glucuronate + 2 NADH + 2 H+ (R00286, EC 1.1.1.22). Catalysed by UDPglucose 6-dehydrogenase: SEEB0189_009065.
Step 2: UDP-glucuronate => UDP-L-Ara4O. UDP-glucuronate + NAD+ <=> UDP-L-Ara4O + CO2 + NADH + H+ (R07658, EC 1.1.1.305). Catalysed by UDP-4-amino-4-deoxy-L-arabinose formyltransferase / UDP-glucuronic acid dehydrogenase (UDP-4-keto-hexauronic acid decarboxylating): SEEB0189_008075.
Step 3: UDP-L-Ara4O => UDP-L-Ara4N. UDP-L-Ara4O + L-Glutamate <=> UDP-L-Ara4N + 2-Oxoglutarate (R07659, EC 2.6.1.87). Catalysed by UDP-4-amino-4-deoxy-L-arabinose-oxoglutarate aminotransferase: SEEB0189_008085.
Step 4: UDP-L-Ara4N => UDP-L-Ara4FN. 10-Formyltetrahydrofolate + UDP-L-Ara4N <=> Tetrahydrofolate + UDP-L-Ara4FN (R07660, EC 2.1.2.13). Catalysed by UDP-4-amino-4-deoxy-L-arabinose formyltransferase / UDP-glucuronic acid dehydrogenase (UDP-4-keto-hexauronic acid decarboxylating): SEEB0189_008075.
Step 5: UDP-L-Ara4FN => Undecaprenyl phosphate alpha-L-Ara4FN. UDP-L-Ara4FN + di-trans,poly-cis-Undecaprenyl phosphate <=> Undecaprenyl phosphate alpha-L-Ara4FN + UDP (R07661, EC 2.4.2.53). Catalysed by undecaprenyl-phosphate 4-deoxy-4-formamido-L-arabinose transferase: SEEB0189_008080.
Step 6: Undecaprenyl phosphate alpha-L-Ara4FN => Undecaprenyl phosphate alpha-L-Ara4N. Undecaprenyl phosphate alpha-L-Ara4FN + H2O <=> Undecaprenyl phosphate alpha-L-Ara4N + Formate (R07662, EC 3.5.1.-). Catalysed by undecaprenyl phosphate-alpha-L-ara4FN deformylase: SEEB0189_008070.

ADP-LDmanHep biosynthesis, sedoheptulose-7P => ADP-LDmanHep (module M00064, complete in this genome)
Step 1: Sedoheptulose 7-phosphate <=> D-glycero-beta-D-manno-Heptose 7-phosphate (R05645, EC 5.3.1.28). Catalysed by D-sedoheptulose 7-phosphate isomerase: gmhA (SEEB0189_017745).
Step 2: D-glycero-beta-D-manno-Heptose 7-phosphate => D-glycero-beta-D-manno-Heptose 1,7-bisphosphate. ATP + D-glycero-beta-D-manno-Heptose 7-phosphate <=> ADP + D-glycero-beta-D-manno-Heptose 1,7-bisphosphate (R05646, EC 2.7.1.167). Catalysed by D-beta-D-heptose 7-phosphate kinase / D-beta-D-heptose 1-phosphate adenosyltransferase: SEEB0189_003870.
Step 3: D-glycero-beta-D-manno-Heptose 1,7-bisphosphate => D-glycero-beta-D-manno-Heptose 1-phosphate. D-glycero-beta-D-manno-Heptose 1,7-bisphosphate + H2O <=> D-glycero-beta-D-manno-Heptose 1-phosphate + Orthophosphate (R05647, EC 3.1.3.82). Catalysed by D-glycero-D-manno-heptose 1,7-bisphosphate phosphatase: SEEB0189_018065.
Step 4: D-glycero-beta-D-manno-Heptose 1-phosphate => ADP-D-glycero-beta-D-manno-heptose. ATP + D-glycero-beta-D-manno-Heptose 1-phosphate <=> Diphosphate + ADP-D-glycero-beta-D-manno-heptose (R05644, EC 2.7.7.70). Catalysed by D-beta-D-heptose 7-phosphate kinase / D-beta-D-heptose 1-phosphate adenosyltransferase: SEEB0189_003870.
Step 5: ADP-D-glycero-beta-D-manno-heptose <=> ADP-L-glycero-beta-D-manno-heptose (R05176, EC 5.1.3.20). Catalysed by ADP-L-glycero-D-manno-heptose 6-epimerase: rfaD (SEEB0189_001315).

CMP-KDO biosynthesis, ribulose-5P => CMP-KDO (module M00063, complete in this genome)
Step 1: D-Ribulose 5-phosphate <=> D-Arabinose 5-phosphate. D-Arabinose 5-phosphate <=> D-Ribulose 5-phosphate (R01530, EC 5.3.1.13). Catalysed by arabinose-5-phosphate isomerase: SEEB0189_003290.
Step 2: D-Arabinose 5-phosphate => 3-Deoxy-D-manno-octulosonate 8-phosphate. 3-Deoxy-D-manno-octulosonate 8-phosphate + Orthophosphate <=> Phosphoenolpyruvate + D-Arabinose 5-phosphate + H2O (R03254, EC 2.5.1.55). Catalysed by 2-dehydro-3-deoxyphosphooctonate aldolase (KDO 8-P synthase): SEEB0189_010635.
Step 3: 3-Deoxy-D-manno-octulosonate 8-phosphate => 3-Deoxy-D-manno-octulosonate. 3-Deoxy-D-manno-octulosonate 8-phosphate + H2O <=> 3-Deoxy-D-manno-octulosonate + Orthophosphate (R03350, EC 3.1.3.45). Catalysed by 3-deoxy-D-manno-octulosonate 8-phosphate phosphatase (KDO 8-P phosphatase): SEEB0189_003285.
Step 4: 3-Deoxy-D-manno-octulosonate => CMP-3-deoxy-D-manno-octulosonate. CTP + 3-Deoxy-D-manno-octulosonate <=> Diphosphate + CMP-3-deoxy-D-manno-octulosonate (R03351, EC 2.7.7.38). Catalysed by 3-deoxy-manno-octulosonate cytidylyltransferase (CMP-KDO synthetase): SEEB0189_014630.

dTDP-D-Fuc4NAc biosynthesis, Glc-1P => dTDP-D-Fuc4NAc (module M01025, complete in this genome)
Step 1: D-Glucose 1-phosphate => dTDP-glucose. dTTP + D-Glucose 1-phosphate <=> Diphosphate + dTDP-glucose (R02328, EC 2.7.7.24). Catalysed by glucose-1-phosphate thymidylyltransferase: SEEB0189_022720.
Step 2: dTDP-glucose => dTDP-4-oxo-6-deoxy-D-glucose. dTDP-glucose <=> dTDP-4-oxo-6-deoxy-D-glucose + H2O (R06513, EC 4.2.1.46). Catalysed by dTDP-glucose 4,6-dehydratase: SEEB0189_022725.
Step 3: dTDP-4-oxo-6-deoxy-D-glucose => dTDP-4-amino-4,6-dideoxy-D-galactose. dTDP-4-amino-4,6-dideoxy-D-galactose + 2-Oxoglutarate <=> dTDP-4-oxo-6-deoxy-D-glucose + L-Glutamate (R04438, EC 2.6.1.59). Catalysed by dTDP-4-amino-4,6-dideoxygalactose transaminase: SEEB0189_022710.
Step 4: dTDP-4-amino-4,6-dideoxy-D-galactose => dTDP-4-acetamido-4,6-dideoxy-alpha-D-galactose. Acetyl-CoA + dTDP-4-amino-4,6-dideoxy-D-galactose <=> CoA + dTDP-4-acetamido-4,6-dideoxy-alpha-D-galactose (R10142, EC 2.3.1.210). Catalysed by dTDP-4-amino-4,6-dideoxy-D-galactose acyltransferase: SEEB0189_022715.

GDP-L-Fuc biosynthesis, GDP-Man => GDP-L-Fuc (module M01016, complete in this genome)
Step 1: GDP-mannose => GDP-4-dehydro-6-deoxy-D-mannose. GDP-mannose <=> GDP-4-dehydro-6-deoxy-D-mannose + H2O (R00888, EC 4.2.1.47). Catalysed by GDPmannose 4,6-dehydratase: SEEB0189_008960.
Step 2: GDP-4-dehydro-6-deoxy-D-mannose => GDP-L-fucose. GDP-L-fucose + NADP+ <=> GDP-4-dehydro-6-deoxy-D-mannose + NADPH + H+ (R05692, EC 1.1.1.271). Catalysed by GDP-L-fucose synthase: SEEB0189_008965.

UDP-ManNAcA biosynthesis, UDP-GlcNAc => UDP-ManNAcA (module M01014, complete in this genome)
Step 1: UDP-N-acetyl-alpha-D-glucosamine <=> UDP-N-acetyl-D-mannosamine (R00420, EC 5.1.3.14). Catalysed by UDP-N-acetylglucosamine 2-epimerase (non-hydrolysing): SEEB0189_022735.
Step 2: UDP-N-acetyl-D-mannosamine => UDP-N-acetyl-D-mannosaminouronate. UDP-N-acetyl-D-mannosamine + 2 NAD+ + H2O <=> UDP-N-acetyl-D-mannosaminouronate + 2 NADH + 2 H+ (R03317, EC 1.1.1.336). Catalysed by UDP-N-acetyl-D-mannosaminuronic acid dehydrogenase: wecC (SEEB0189_022730).

GDP-DDmanHep biosynthesis, sedoheptulose-7P => GDP-DDmanHep (module M01028, partly present)
Step 1: Sedoheptulose 7-phosphate <=> D-glycero-alpha-D-manno-Heptose 7-phosphate (R09769, EC 5.3.1.28). Catalysed by D-sedoheptulose 7-phosphate isomerase: gmhA.
Step 2: D-glycero-alpha-D-manno-Heptose 7-phosphate => D-glycero-alpha-D-manno-Heptose 1,7-bisphosphate. Reaction R09770. No gene is listed for this step.
Step 3: D-glycero-alpha-D-manno-Heptose 1,7-bisphosphate => D-glycero-alpha-D-manno-Heptose 1-phosphate. D-glycero-alpha-D-manno-Heptose 1,7-bisphosphate + H2O <=> D-glycero-alpha-D-manno-Heptose 1-phosphate + Orthophosphate (R09771, EC 3.1.3.83). Catalysed by D-glycero-D-manno-heptose 1,7-bisphosphate phosphatase: SEEB0189_018065.
Step 4: D-glycero-alpha-D-manno-Heptose 1-phosphate => GDP-D-glycero-alpha-D-manno-heptose. Reaction R09772. No gene is listed for this step.

Further reactions
- N-Acetyl-D-mannosamine => N-Acetyl-D-mannosamine 6-phosphate. ATP + N-Acetyl-D-mannosamine <=> ADP + N-Acetyl-D-mannosamine 6-phosphate (R02705, EC 2.7.1.60). Catalysed by N-acylmannosamine kinase: SEEB0189_003180.
- D-Mannose 1-phosphate <=> GDP-mannose. GTP + D-Mannose 1-phosphate <=> Diphosphate + GDP-mannose (R00885, EC 2.7.7.13). Catalysed by mannose-1-phosphate guanylyltransferase: cpsB (SEEB0189_008980), cpsB (SEEB0189_009040).
- N-Acetylneuraminate => N-Acetyl-D-mannosamine. N-Acetylneuraminate <=> N-Acetyl-D-mannosamine + Pyruvate (R01811, EC 4.1.3.3). Catalysed by N-acetylneuraminate lyase: SEEB0189_003165.
- D-Glucose 1-phosphate <=> UDP-glucose. UTP + D-Glucose 1-phosphate <=> Diphosphate + UDP-glucose (R00289, EC 2.7.7.9). Catalysed by UTP--glucose-1-phosphate uridylyltransferase: SEEB0189_009015, SEEB0189_010740.
- N-Acetyl-alpha-D-glucosamine 1-phosphate => UDP-N-acetyl-alpha-D-glucosamine. UTP + N-Acetyl-alpha-D-glucosamine 1-phosphate <=> Diphosphate + UDP-N-acetyl-alpha-D-glucosamine (R00416, EC 2.7.7.23). Catalysed by bifunctional UDP-N-acetylglucosamine pyrophosphorylase / glucosamine-1-phosphate N-acetyltransferase: glmU (SEEB0189_000570).

Modules complete in this genome
- CMP-KDO biosynthesis, ribulose-5P => CMP-KDO (M00063)
- ADP-LDmanHep biosynthesis, sedoheptulose-7P => ADP-LDmanHep (M00064)
- Und-P-alpha-L-Ara4N biosynthesis, UDP-Glc => UDP-L-Ara4FN => Und-P-alpha-L-Ara4N (M00761)
- GDP-L-Fuc biosynthesis, GDP-Man => GDP-L-Fuc (M01016)
- UDP-ManNAcA biosynthesis, UDP-GlcNAc => UDP-ManNAcA (M01014)
- dTDP-D-Fuc4NAc biosynthesis, Glc-1P => dTDP-D-Fuc4NAc (M01025)
